Pentose phosphate pathway in Staphylococcus aureus subsp aureus MSSA476
Subsystem of AGORA2 Staphylococcus aureus subsp aureus MSSA476, a genome-scale metabolic model of Staphylococcus aureus subsp aureus MSSA476, version 2.01. It holds 20 reactions and 19 genes.

1. Deoxyribokinase (DRBK), EC 2.7.1.15
   ATP + 2-deoxy-D-ribose => 2-deoxy-D-ribose 5-phosphate(2-) + ADP + H+  (cytosol)
   Genes: SAS_RS01265

2. 2-Deoxy-D-ribose-5-phosphate acetaldehyde-lyase (DRPAr), EC 4.1.2.4
   2-deoxy-D-ribose 5-phosphate(2-) <=> Acetaldehyde + Glyceraldehyde 3-phosphate  (cytosol)
   Genes: SAS_RS11090 or SAS_RS00570

3. Transaldolase (TALA), EC 2.2.1.2
   Glyceraldehyde 3-phosphate + Sedoheptulose 7-phosphate <=> D-Erythrose 4-phosphate + D-Fructose 6-phosphate  (cytosol)
   Genes: 282459.5.1770_41.peg

4. Sedoheptulose 1,7-bisphosphate D-glyceraldehyde-3-phosphate-lyase (FBA3), EC 4.1.2.13
   Sedoheptulose 1,7-bisphosphate <=> Dihydroxyacetone phosphate + D-Erythrose 4-phosphate  (cytosol)
   Genes: SAS_RS11025 or SAS_RS13550

5. Transketolase (TKT2), EC 2.2.1.1
   D-Erythrose 4-phosphate + D-xylulose 5-phosphate(2-) <=> D-Fructose 6-phosphate + Glyceraldehyde 3-phosphate  (cytosol)
   Genes: 282459.5.1332_42.peg

6. Transketolase (TKT1), EC 2.2.1.1
   alpha-D-Ribose 5-phosphate + D-xylulose 5-phosphate(2-) <=> Glyceraldehyde 3-phosphate + Sedoheptulose 7-phosphate  (cytosol)
   Genes: 282459.5.1332_42.peg

7. ATPSedoheptulose 7-phosphate 1-phosphotransferase (PFK_3), EC 2.7.1.11
   ATP + Sedoheptulose 7-phosphate => ADP + H+ + Sedoheptulose 1,7-bisphosphate  (cytosol)
   Genes: SAS_RS08635

8. 2-Deoxy-D-Ribose 1-Phosphate 1, 5-Phosphomutase Ec:5.4.2.7 (r0570)
   2-Deoxy-D-ribose 1-phosphate <=> 2-deoxy-D-ribose 5-phosphate(2-)  (cytosol)
   Genes: SAS_RS00575

9. glucose 6-phosphate dehydrogenase (G6PDH2)
   D-Glucose 6-phosphate + NADP+ => 6-phospho-D-glucono-1,5-lactone + H+ + NADPH  (cytosol)
   Genes: SAS_RS07680

10. 6-Phosphogluconolactonase (PGL), EC 3.1.1.31
   6-phospho-D-glucono-1,5-lactone + H2O => 6-Phospho-D-gluconate + H+  (cytosol)
   Genes: 282459.5.1923_32.peg

11. Phosphogluconate Dehydrogenase (GND), EC 1.1.1.351, 1.1.1.44
   6-Phospho-D-gluconate + NADP+ => CO2 + NADPH + D-ribulose 5-phosphate(2-)  (cytosol)
   Genes: 282459.5.1509_18.peg

12. Ribulose 5-Phosphate 3-Epimerase (RPE), EC 5.1.3.1
   D-ribulose 5-phosphate(2-) <=> D-xylulose 5-phosphate(2-)  (cytosol)
   Genes: SAS_RS06135

13. Ribose-5-Phosphate Isomerase (RPI), EC 5.3.1.6
   alpha-D-Ribose 5-phosphate <=> D-ribulose 5-phosphate(2-)  (cytosol)
   Genes: SAS_RS12100

14. gluconokinase (GNK), EC 2.7.1.12
   ATP + D-gluconate => 6-Phospho-D-gluconate + ADP + H+  (cytosol)
   Genes: SAS_RS13020

15. Phosphopentomutase (PPM), EC 5.4.2.-, 5.4.2.2, 5.4.2.7
   alpha-D-Ribose 1-phosphate <=> alpha-D-Ribose 5-phosphate  (cytosol)
   Genes: SAS_RS00575

16. Phosphoribosylpyrophosphate Synthetase (PRPPS), EC 2.7.6.1
   ATP + alpha-D-Ribose 5-phosphate <=> AMP + H+ + 5-Phospho-alpha-D-ribose 1-diphosphate  (cytosol)
   Genes: SAS_RS02410

17. Ribokinase (RBK), EC 2.7.1.15
   ATP + D-ribose => ADP + H+ + alpha-D-Ribose 5-phosphate  (cytosol)
   Genes: SAS_RS01265

18. D-Ribulokinase (RBK_D), EC 2.7.1.47
   ATP + D-ribulose => ADP + H+ + D-ribulose 5-phosphate(2-)  (cytosol)
   Genes: SAS_RS02765

19. L-ribulokinase (L-ribulose) (RBK_L1), EC 2.7.1.16
   ATP + L-Ribulose => ADP + H+ + L-Ribulose 5-phosphate  (cytosol)
   Genes: SAS_RS02765

20. Xylitol Dehydrogenase (D-Xyulose-Forming) (XYLTD_Dr), EC 1.1.1.9
   NAD+ + xylitol <=> H+ + NADH + D-xylulose  (cytosol)
   Genes: SAS_RS01175 or SAS_RS01200

Genes: SAS_RS01265, SAS_RS11090, SAS_RS00570, SAS_RS11025, SAS_RS13550, SAS_RS07680, 282459.5.1509_18.peg, SAS_RS13020, SAS_RS08635, 282459.5.1923_32.peg, SAS_RS00575, SAS_RS02410, SAS_RS02765, SAS_RS06135, SAS_RS12100, 282459.5.1770_41.peg, 282459.5.1332_42.peg, SAS_RS01175, SAS_RS01200